One subsystem of Generated by homology with MetaCyc database (JunGeng/Microbiota-D3), a genome-scale metabolic model of an organism or community that the file does not name: 5 reactions and 5 genes.

1. citrate synthase, EC 2.3.3.16, 2.3.3.1
   acetyl-CoA + oxaloacetate + H2O => citrate + CoA + H+  (system)
   Genes: WP_004609873.1

2. citrate hydro-lyase;citrate dehydratase;citrate hydro-lyase (cis-aconitate-forming);aconitase;aconitate hydratase;Cytoplasmic aconitate hydratase
   citrate <=> cis-aconitate + H2O  (system)
   Genes: WP_039904729.1

3. D-threo-isocitrate hydro-lyase (cis-aconitate-forming);aconitate hydratase;aconitase
   cis-aconitate + H2O <=> D-threo-isocitrate  (system)
   Genes: WP_039904729.1

4. 2,3-bisphosphoglycerate-independent phosphoglycerate mutase;2,3-bisphosphoglycerate-dependent phosphoglycerate mutase;cofactor-independent phosphoglycerate mutase, EC 5.4.2.12
   2-phospho-D-glycerate <=> 3-phospho-D-glycerate  (system)
   Genes: WP_004609077.1

5. enolase;phosphoglycerate enolase;phosphopyruvate hydratase, EC 4.2.1.11
   2-phospho-D-glycerate <=> phosphoenolpyruvate + H2O  (system)
   Genes: WP_004608732.1 or WP_004609177.1

Subsystem: ethylene biosynthesis V (engineered)